One subsystem of SRR9206407.asm1 (Gibbons-Lab/2021_microbiome_course_data), a genome-scale metabolic model of an organism or community that the file does not name: 51 reactions and 45 genes.
The model file names no subsystems; reactions are grouped by the subsystem or pathway that their identifiers have in BiGG, VMH, KEGG or MetaCyc, so a group may be only a fragment of its pathway.

- Calcium [cytosol] + Sodium [periplasm] ⇌ Calcium [periplasm] + Sodium [cytosol]. Calcium / sodium antiporter (1:1), encoded by k141_40_22.
- 2 Chloride [cytosol] + H+ [periplasm] → 2 Chloride [periplasm] + H+ [cytosol]. Chloride transport out via proton antiport (2:1) (periplasm), encoded by k141_39_65 or k141_7_30.
- ATP [cytosol] + Copper [cytosol] + H2O [cytosol] → ADP [cytosol] + Copper [periplasm] + H+ [cytosol] + Phosphate [cytosol]. Copper (Cu+2) ABC transporter (periplasm) (EC 3.6.3.4), encoded by k141_22_36 or k141_29_172.
- 2-3-dihydroxybenzoylserine trimer-Fe-III [extracellular space] + H+ [periplasm] → 2-3-dihydroxybenzoylserine trimer-Fe-III [periplasm] + H+ [cytosol]. 23dhbsz3  Fe III import, encoded by k141_68_44.
- ATP [cytosol] + 2-3-dihydroxybenzoylserine trimer-Fe-III [periplasm] + H2O [cytosol] → ADP [cytosol] + 2-3-dihydroxybenzoylserine trimer-Fe-III [cytosol] + H+ [cytosol] + Phosphate [cytosol]. 23dhbsz3 Fe III transport via ABC system periplasm, encoded by k141_61_18.
- FADH2 + 2 2-3-dihydroxybenzoylserine trimer-Fe-III → 2 2-3-dihydroxybenzoylserine trimer + FAD + 2 Fe2+ + 4 H+ in the cytosol. Fe3dhbzs3 Fe III reduction and offloading, no gene assigned.
- 2-3-dihydroxybenzoylserine trimer + H2O → 2-3-dihydroxybenzoylserine dimer + 2,3-dihydroxybenzoylserine + H+ in the cytosol. 23DHBS polymer hydrolase, no gene assigned.
- 2-3-dihydroxybenzoylserine dimer + H2O → 2 2,3-dihydroxybenzoylserine + H+ in the cytosol. 23DHBS polymer hydrolase, no gene assigned.
- 4 Fe2+ + 4 H+ + O2 → 4 Iron (Fe3+) + 2 H2O in the cytosol. Ferroxidase (EC 1.16.3.1), encoded by k141_19_21.
- ATP [cytosol] + Fe2+ [periplasm] + H2O [cytosol] → ADP [cytosol] + Fe2+ [cytosol] + H+ [cytosol] + Phosphate [cytosol]. Iron (II) transport via ABC system (periplasm), encoded by k141_24_83 or k141_61_18.
- Fe2+ [periplasm] + H+ [periplasm] → Fe2+ [cytosol] + H+ [cytosol]. Iron (II) transport in via proton symport (periplasm), encoded by k141_58_50.
- ATP [cytosol] + Fe(III)dicitrate [periplasm] + H2O [cytosol] → ADP [cytosol] + 2 Citrate [cytosol] + Iron (Fe3+) [cytosol] + H+ [cytosol] + Phosphate [cytosol]. Iron transport from ferric-dicitrate via ABC system (periplasm), encoded by k141_54_31 or k141_61_18 or (k141_4_35 and k141_61_17).
- ATP [cytosol] + Fe-enterobactin [periplasm] + H2O [cytosol] → ADP [cytosol] + Fe-enterobactin [cytosol] + H+ [cytosol] + Phosphate [cytosol]. Fe-enterobactin transport via ABC system (periplasm) (EC 3.6.3.34), encoded by k141_61_18 or (k141_61_17 and k141_61_18).
- FADH2 + 2 Fe-enterobactin → 2 Enterochelin + FAD + 2 Fe2+ + 2 H+ in the cytosol. Fe-enterobactin reduction (Fe(III)-unloading), no gene assigned.
- Enterochelin [periplasm] + H+ [periplasm] → Enterochelin [extracellular space] + H+ [cytosol]. Enterochelin transport (secretion periplasm), no gene assigned.
- 4 Fe2+ + 4 H+ + O2 → 4 Iron (Fe3+) + 2 H2O in the periplasm. Ferroxidase (EC 1.16.3.1), no gene assigned.
- ATP [cytosol] + Iron (Fe3+) [periplasm] + H2O [cytosol] → ADP [cytosol] + Iron (Fe3+) [cytosol] + H+ [cytosol] + Phosphate [cytosol]. Iron (III) transport via ABC system (periplasm to cytoplasm) (EC 3.6.3.30), encoded by k141_54_31.
- ATP [cytosol] + H2O [cytosol] + Mercury charged 2 [cytosol] → ADP [cytosol] + H+ [cytosol] + Mercury charged 2 [periplasm] + Phosphate [cytosol]. Mercury (Hg+2) ABC transporter (periplasm), encoded by k141_22_36.
- Magnesium [periplasm] → Magnesium [cytosol]. Magnesium (+2) transport in via diffusion, encoded by k141_10_93.
- ATP [cytosol] + H2O [cytosol] + Magnesium [periplasm] → ADP [cytosol] + H+ [cytosol] + Magnesium [cytosol] + Phosphate [cytosol]. Magnesium (Mg+2) ABC transporter (ubtake, periplasm) (EC 3.6.3.2), encoded by k141_10_93 or k141_50_81.
- ATP [cytosol] + H2O [cytosol] + Manganese [periplasm] → ADP [cytosol] + H+ [cytosol] + Manganese [cytosol] + Phosphate [cytosol]. Manganese Mn2 transport via ABC system periplasm (EC 3.6.3.35), encoded by k141_38_100 or k141_61_18 or (k141_10_132 and k141_4_35).
- 2 H+ [periplasm] + Sodium [cytosol] → 2 H+ [cytosol] + Sodium [periplasm]. Sodium proton antiporter (H:NA is 2) (periplasm), encoded by k141_58_42.
- H+ [periplasm] + Sodium [cytosol] → H+ [cytosol] + Sodium [periplasm]. Sodium transport out via proton antiport (cytoplasm to periplasm), encoded by k141_26_73 or k141_39_13 or k141_66_163.
- Ammonium [periplasm] ⇌ Ammonium [cytosol]. Ammonia reversible transport (periplasm), encoded by k141_4_6 (can also be spontaneous).
- O2 [periplasm] ⇌ O2 [cytosol]. O2 transport via diffusion (periplasm), spontaneous (no gene).
- H+ [periplasm] + Phosphate [periplasm] → H+ [cytosol] + Phosphate [cytosol]. Phosphate reversible transport via symport (periplasm), encoded by k141_35_12.
- Phosphate [cytosol] → Phosphate [periplasm]. Phosphate export via facillated diffusion (periplasm), encoded by k141_50_84.
- ATP [cytosol] + H2O [cytosol] + Phosphate [periplasm] → ADP [cytosol] + H+ [cytosol] + 2 Phosphate [cytosol]. Phosphate transport via ABC system (uptake, periplasm) (EC 3.6.3.27), encoded by k141_51_17 and k141_51_18 and k141_51_19.
- ATP [cytosol] + H2O [cytosol] + Salmochelin-S4-Fe-III [periplasm] → ADP [cytosol] + H+ [cytosol] + Phosphate [cytosol] + Salmochelin-S4-Fe-III [cytosol]. Salmochelin S4 Fe III transport via ABC system periplasm, encoded by k141_61_18.
- FADH2 + 2 Salmochelin-S4-Fe-III → FAD + 2 Fe2+ + 4 H+ + 2 Salmochelin-S4 in the cytosol. Salmochelin S4 Fe III reduction Fe III unloading, no gene assigned.
- H+ [periplasm] + Salmochelin-S4 [periplasm] → H+ [cytosol] + Salmochelin-S4 [extracellular space]. Salmochelin S4 transport secretion periplasm, no gene assigned.
- Selenite [extracellular space] ⇌ Selenite [cytosol]. Selenite transport via diffusion, cytosol, no gene assigned.
- ATP [cytosol] + H2O [cytosol] + Selenate [periplasm] → ADP [cytosol] + H+ [cytosol] + Phosphate [cytosol] + Selenate [cytosol]. Selenatenate transport via ABC system (periplasm), encoded by k141_24_37 or k141_53_16 or k141_9_126.
- Selenate [extracellular space] ⇌ Selenate [cytosol]. SELt, no gene assigned.
- 2 H+ [periplasm] + Selenate [periplasm] → 2 H+ [cytosol] + Selenate [cytosol]. Selenate transport via proton symport (periplasm), encoded by k141_24_37.
- ATP [cytosol] + H2O [cytosol] + Selenite [periplasm] → ADP [cytosol] + H+ [cytosol] + Phosphate [cytosol] + Selenite [cytosol]. Selenite ABC transporter (periplasm), encoded by k141_24_37.
- H+ [periplasm] + Selenite [periplasm] → H+ [cytosol] + Selenite [cytosol]. Selenite transport via proton symport (periplasm), encoded by k141_24_37.
- H+ [periplasm] + Sulfate [periplasm] → H+ [cytosol] + Sulfate [cytosol]. Sulfate transport in via proton symport (periplasm to cytoplasm), encoded by k141_38_9.
- ATP [cytosol] + H2O [cytosol] + Sulfate [periplasm] → ADP [cytosol] + H+ [cytosol] + Phosphate [cytosol] + Sulfate [cytosol]. Sulfate transport via ABC system (periplasm) (EC 3.6.3.25), encoded by k141_24_37 or k141_31_95 or k141_51_18 or k141_68_37 or k141_9_126.
- ATP [cytosol] + H2O [cytosol] + Thiosulfate [periplasm] → ADP [cytosol] + H+ [cytosol] + Phosphate [cytosol] + Thiosulfate [cytosol]. Thiosulfate transport via ABC system (periplasm) (EC 3.6.3.25), encoded by k141_24_37 or k141_68_37 or k141_9_126.
- ATP [cytosol] + Cadmium [cytosol] + H2O [cytosol] → ADP [cytosol] + Cadmium [periplasm] + H+ [cytosol] + Phosphate [cytosol]. Cadmium (Cd+2) ABC transporter (periplasm) (EC 3.6.3.3, 3.6.3.46), encoded by k141_22_36.
- Cadmium [periplasm] → Cadmium [cytosol]. Cadmium (+2) transport in via permease (no H+), no gene assigned.
- ATP [cytosol] + Co2+ [cytosol] + H2O [cytosol] → ADP [cytosol] + Co2+ [periplasm] + H+ [cytosol] + Phosphate [cytosol]. Cobalt (Co+2) ABC transporter (periplasm), encoded by k141_22_36 or k141_24_37 or k141_65_9.
- ATP [cytosol] + Co2+ [periplasm] + H2O [cytosol] → ADP [cytosol] + Co2+ [cytosol] + H+ [cytosol] + Phosphate [cytosol]. Cobalt II transport via ABC system periplasm I, encoded by k141_24_37 or k141_68_37.
- ATP [cytosol] + H2O [cytosol] + Potassium [periplasm] → ADP [cytosol] + H+ [cytosol] + Potassium [cytosol] + Phosphate [cytosol]. Potassium ABC transporter (periplasm) (EC 3.6.3.10, 3.6.3.12), encoded by (k141_14_52 and k141_14_53) or (k141_14_51 and k141_14_52 and k141_14_53) or (k141_14_49 and k141_14_51 and k141_14_52 and k141_14_53).
- H+ [periplasm] + Potassium [cytosol] → H+ [cytosol] + Potassium [periplasm]. Potassium transport out via proton antiport (periplasm), encoded by k141_26_73 or k141_39_13 or k141_54_69 or k141_66_163 or (k141_10_59 and k141_10_60).
- H+ [periplasm] + Potassium [periplasm] → H+ [cytosol] + Potassium [cytosol]. Potassium transport in via proton symport (periplasm), encoded by k141_10_50 or k141_32_69 or k141_39_69.
- ATP [cytosol] + H2O [cytosol] + Nickel [cytosol] → ADP [cytosol] + H+ [cytosol] + Nickel [periplasm] + Phosphate [cytosol]. Nickle (Ni+2) ABC transporter (periplasm) (EC 3.6.3.24), encoded by k141_22_36.
- ATP [cytosol] + H2O [cytosol] + Nickel [periplasm] → ADP [cytosol] + H+ [cytosol] + Nickel [cytosol] + Phosphate [cytosol]. Nickel transport via ABC system (uptake, periplasm) (EC 3.6.3.24), encoded by k141_22_42 or k141_24_37 or k141_53_16.
- ATP [cytosol] + H2O [cytosol] + Zinc [cytosol] → ADP [cytosol] + H+ [cytosol] + Phosphate [cytosol] + Zinc [periplasm]. Zinc (Zn+2) ABC transporter, efflux (periplasm) (EC 3.6.3.5), encoded by k141_22_36 or k141_65_9.
- ATP [cytosol] + H2O [cytosol] + Zinc [periplasm] → ADP [cytosol] + H+ [cytosol] + Phosphate [cytosol] + Zinc [cytosol]. Zinc (Zn+2) transport via ABC system (periplasm) (EC 3.6.3.5), encoded by k141_38_100 or (k141_10_132 and k141_38_100) or (k141_10_132 and k141_4_35).

Genes: k141_40_22, k141_22_36, k141_39_65, k141_7_30, k141_24_37, k141_65_9, k141_29_172, k141_68_37, k141_61_18, k141_68_44, k141_24_83, k141_58_50, k141_54_31, k141_4_35, k141_61_17, k141_19_21, k141_14_52, k141_14_53, k141_14_51, k141_14_49, k141_10_50, k141_32_69, k141_39_69, k141_26_73, k141_39_13, k141_54_69, k141_66_163, k141_10_59, k141_10_60, k141_10_93, k141_50_81, k141_38_100, k141_10_132, k141_58_42, k141_4_6, k141_22_42, k141_53_16, k141_35_12, k141_50_84, k141_51_17, k141_51_18, k141_51_19, k141_9_126, k141_38_9, k141_31_95

Subsystem: Inorganic Ion Transport and Metabolism